Cyanoamino acid metabolism - Brachyspira hyodysenteriae WA1
KEGG pathway bhy00460
Organism: Brachyspira hyodysenteriae WA1 (Prokaryotes > Bacteria > Spirochaetota > Brachyspira)
Genes are placed on KEGG's reference pathway by orthology. The organism may not use every step.
Class: Metabolism > Metabolism of other amino acids

## Reactions
3-Cyano-L-alanine => gamma-Glutamyl-beta-cyanoalanine. 3-Cyano-L-alanine + L-Glutamate <=> gamma-Glutamyl-beta-cyanoalanine + H2O (R03970, EC 2.3.2.2). Catalysed by gamma-glutamyltranspeptidase / glutathione hydrolase: ggt (BHWA1_00759).
3-Aminopropiononitrile => gamma-Glutamyl-beta-aminopropiononitrile. 3-Aminopropiononitrile + L-Glutamate <=> gamma-Glutamyl-beta-aminopropiononitrile + H2O (R03971, EC 2.3.2.2). Catalysed by gamma-glutamyltranspeptidase / glutathione hydrolase: ggt.
Dhurrin => (S)-4-Hydroxymandelonitrile. Dhurrin + H2O <=> (S)-4-Hydroxymandelonitrile + beta-D-Glucose (R10035, EC 3.2.1.21). Catalysed by beta-glucosidase: BHWA1_00085.
Glycine <=> L-Serine. 5,10-Methylenetetrahydrofolate + Glycine + H2O <=> Tetrahydrofolate + L-Serine (R00945, EC 2.1.2.1). Catalysed by glycine hydroxymethyltransferase: glyA (BHWA1_02380).
Prunasin => Mandelonitrile. Prunasin + H2O <=> Mandelonitrile + D-Glucose (R02558, EC 3.2.1.21). Catalysed by beta-glucosidase: BHWA1_00085.
Amygdalin => Prunasin. Prunasin + D-Glucose <=> Amygdalin + H2O (R02985, EC 3.2.1.21). Catalysed by beta-glucosidase: BHWA1_00085.
Lotaustralin => (2R)-2-Hydroxy-2-methylbutanenitrile. Lotaustralin + H2O <=> (2R)-2-Hydroxy-2-methylbutanenitrile + beta-D-Glucose (R10039, EC 3.2.1.21). Catalysed by beta-glucosidase: BHWA1_00085.
Linamarin => Acetone cyanohydrin. Linamarin + H2O <=> Acetone cyanohydrin + beta-D-Glucose (R10040, EC 3.2.1.21). Catalysed by beta-glucosidase: BHWA1_00085.

## Compounds on the reference map, across all species
Ammonia; Glycine; L-Aspartate; L-Serine; L-Phenylalanine; L-Tyrosine; L-Cysteine; L-Asparagine; L-Valine; Glutamate; L-Isoleucine; Formamide; Mandelonitrile; Prunasin; Hydrogen cyanide; Alanine; Linamarin; 3-Cyano-L-alanine; Acetone cyanohydrin; N-Hydroxy-L-tyrosine; (E)-2-Methylpropanal oxime; (S)-4-Hydroxymandelonitrile; (E)-4-Hydroxyphenylacetaldoxime; Dhurrin; 3-Aminopropiononitrile; gamma-Glutamyl-beta-cyanoalanine; alpha-Aminopropiononitrile; gamma-Amino-gamma-cyanobutanoate; gamma-Glutamyl-beta-aminopropiononitrile; Amygdalin; Lotaustralin; N,N-Dihydroxy-L-tyrosine; Phenylacetonitrile; (Z)-Phenylacetaldehyde oxime; (2R)-2-Hydroxy-2-methylbutanenitrile; (E)-2-Methylbutanal oxime; N-Hydroxy-L-phenylalanine; (E)-Phenylacetaldoxime; N,N-Dihydroxy-L-phenylalanine; N-Hydroxy-L-isoleucine; N,N-Dihydroxy-L-isoleucine; (Z)-2-Methylbutanal oxime; N-Hydroxy-L-valine; N,N-Dihydroxy-L-valine; (Z)-2-Methylpropanal oxime

## Related pathways
Alanine, aspartate and glutamate metabolism; Glycine, serine and threonine metabolism; Cysteine and methionine metabolism; Valine, leucine and isoleucine biosynthesis; Tyrosine metabolism; Phenylalanine metabolism; beta-Alanine metabolism; Selenocompound metabolism; D-Amino acid metabolism; Glutathione metabolism; Nitrogen metabolism
